One subsystem of YK0002 (franciscozorrilla/melanie_screen_GEMs), a genome-scale metabolic model of an organism or community that the file does not name: 21 reactions and 24 genes.
The model file names no subsystems; reactions are grouped by the subsystem or pathway that their identifiers have in BiGG, VMH, KEGG or MetaCyc, so a group may be only a fragment of its pathway.

reaction | equation | compartment | EC | gene rule | PMID
Cadmium (+2) transport in via permease (no H+) | Cadmium [periplasm] => Cadmium [cytosol] | several | - | - | -
Chloride transport out via proton antiport (2:1) (periplasm) | H+ [cytosol] + 2 Chloride [periplasm] => 2 Chloride [cytosol] + H+ [periplasm] | several | - | NZ_CP030105_1_297 | -
Cuprous Oxidase (Cu+1) | 4 Cu+ + 4 H+ + O2 => 4 Cu2+ + 2 H2O | periplasm | 1.16.3 | NZ_CP030105_1_2978 | -
Copper (Cu+2) ABC transporter (periplasm) | ATP [cytosol] + Cu2+ [cytosol] + H2O [cytosol] => ADP [cytosol] + H+ [cytosol] + Phosphate [cytosol] + Cu2+ [periplasm] | several | 3.6.3.4 | NZ_CP030105_1_2168 | -
Iron (II) transport via ABC system (periplasm) | ATP [cytosol] + H2O [cytosol] + Fe2+ [periplasm] => ADP [cytosol] + Fe2+ [cytosol] + H+ [cytosol] + Phosphate [cytosol] | several | - | NZ_CP030105_1_478 | -
Ferroxidase | 4 Fe2+ + 4 H+ + O2 => 4 Fe3+ + 2 H2O | periplasm | 1.16.3.1 | NZ_CP030105_1_2978 | -
Iron (III) transport via ABC system (periplasm to cytoplasm) | ATP [cytosol] + H2O [cytosol] + Fe3+ [periplasm] => ADP [cytosol] + Fe3+ [cytosol] + H+ [cytosol] + Phosphate [cytosol] | several | 3.6.3.30 | NZ_CP030105_1_1167 | -
Magnesium (Mg+2) ABC transporter (ubtake, periplasm) | ATP [cytosol] + H2O [cytosol] + Magnesium [periplasm] => ADP [cytosol] + H+ [cytosol] + Magnesium [cytosol] + Phosphate [cytosol] | several | 3.6.3.2 | NZ_CP030105_1_151 | -
Manganese Mn2 transport via ABC system periplasm | ATP [cytosol] + H2O [cytosol] + Mn2+ [periplasm] => ADP [cytosol] + H+ [cytosol] + Mn2+ [cytosol] + Phosphate [cytosol] | several | 3.6.3.35 | NZ_CP030105_1_2139 or NZ_CP030105_1_72 | -
Sodium transport out via proton antiport (cytoplasm to periplasm) | Sodium [cytosol] + H+ [periplasm] => H+ [cytosol] + Sodium [periplasm] | several | - | NZ_CP030105_1_2564 or NZ_CP030105_1_64 | -
Ammonia reversible transport (periplasm) | Ammonium [periplasm] <=> Ammonium [cytosol] | several | - | NZ_CP030105_1_2973 (can also be spontaneous) | -
Nickel transport via ABC system (uptake, periplasm) | ATP [cytosol] + H2O [cytosol] + Nickel [periplasm] => ADP [cytosol] + H+ [cytosol] + Nickel [cytosol] + Phosphate [cytosol] | several | 3.6.3.24 | NZ_CP030105_1_2853 or (NZ_CP030105_1_2752 and NZ_CP030105_1_2754) | -
O2 transport via diffusion (periplasm) | O2 [periplasm] <=> O2 [cytosol] | several | - | none (spontaneous) | -
Phosphate transport via ABC system (uptake, periplasm) | ATP [cytosol] + H2O [cytosol] + Phosphate [periplasm] => ADP [cytosol] + H+ [cytosol] + 2 Phosphate [cytosol] | several | 3.6.3.27 | NZ_CP030105_1_252 | -
Thiosulfate transport via ABC system (periplasm) | ATP [cytosol] + H2O [cytosol] + Thiosulfate [periplasm] => ADP [cytosol] + H+ [cytosol] + Phosphate [cytosol] + Thiosulfate [cytosol] | several | 3.6.3.25 | NZ_CP030105_1_1167 or NZ_CP030105_1_1516 or NZ_CP030105_1_730 | -
Cobalt (Co+2) ABC transporter (periplasm) | ATP [cytosol] + Co2+ [cytosol] + H2O [cytosol] => ADP [cytosol] + H+ [cytosol] + Phosphate [cytosol] + Co2+ [periplasm] | several | - | NZ_CP030105_1_2460 | -
Cobalt II transport via ABC system periplasm I | ATP [cytosol] + H2O [cytosol] + Co2+ [periplasm] => ADP [cytosol] + Co2+ [cytosol] + H+ [cytosol] + Phosphate [cytosol] | several | - | NZ_CP030105_1_2853 | -
Potassium transport in via proton symport (periplasm) | H+ [periplasm] + Potassium [periplasm] => H+ [cytosol] + Potassium [cytosol] | several | - | NZ_CP030105_1_106 or NZ_CP030105_1_2348 | -
Potassium transport out via proton antiport (periplasm) | Potassium [cytosol] + H+ [periplasm] => H+ [cytosol] + Potassium [periplasm] | several | - | NZ_CP030105_1_64 | -
Zinc (Zn+2) ABC transporter, efflux (periplasm) | ATP [cytosol] + H2O [cytosol] + Zinc [cytosol] => ADP [cytosol] + H+ [cytosol] + Phosphate [cytosol] + Zinc [periplasm] | several | 3.6.3.5 | NZ_CP030105_1_2386 | -
Zinc (Zn+2) transport via ABC system (periplasm) | ATP [cytosol] + H2O [cytosol] + Zinc [periplasm] => ADP [cytosol] + H+ [cytosol] + Phosphate [cytosol] + Zinc [cytosol] | several | 3.6.3.5 | NZ_CP030105_1_2054 or NZ_CP030105_1_231 or NZ_CP030105_1_72 or (NZ_CP030105_1_71 and NZ_CP030105_1_72) | -

Subsystem: Inorganic Ion Transport and Metabolism